Path2Models BMID000000141262: Glutathione metabolism
Organism: Zymomonas mobilis subsp. mobilis (strain ATCC 31821 / ZM4 / CP4)
12 reactions and 13 genes.
The model assigns no subsystems; reactions are grouped by the KEGG pathway of their KEGG reaction, so a group may be only a fragment of its pathway. Arrows are two-way because the pipeline did not curate directions.

- H(+) + 6-O-phosphono-D-glucono-1,5-lactone + NADPH <=> NADP(+) + beta-D-glucose 6-phosphate(2-) in the intracellular. D-glucose-6-phosphate:NADP+ 1-oxidoreductase (EC 1.1.1.49), encoded by ZMO0367.
- CO(2) + 2-oxoglutarate + NADPH <=> NADP(+) + isocitrate(3-) in the intracellular. Isocitrate:NADP+ oxidoreductase (decarboxylating) (EC 1.1.1.42), encoded by ZMO0544.
- H(+) + glutathione disulfide(2-) + NADPH <=> NADP(+) + 2 glutathione in the intracellular. glutathione:NADP+ oxidoreductase (EC 1.6.4.2, 1.8.1.7), encoded by ZMO1211.
- H(+) + glutathione + ADP + phosphate <=> glycine + ATP + L-gamma-glutamyl-L-cysteinate(1-) in the intracellular. gamma-L-glutamyl-L-cysteine:glycine ligase (ADP-forming) (EC 6.3.2.3), encoded by ZMO1913.
- H(+) + L-gamma-glutamyl-L-cysteinate(1-) + ADP + phosphate <=> ATP + L-cysteine zwitterion + L-glutamate in the intracellular. L-glutamate:L-cysteine gamma-ligase (ADP-forming) (EC 6.3.2.2), encoded by ZMO1556.
- H2O + L-cysteinylglycine <=> glycine + L-cysteine zwitterion in the intracellular. L-cysteinylglycine dipeptidase (EC 3.4.11.1, 3.4.11.2, 3.4.11.23, 3.4.13.-, 3.4.13.18, 3.4.13.3), encoded by ZMO1345 or ZMO1776 or ZMO0806 or ZMO1309.
- H2O + R-S-Cysteinylglycine <=> S-alkyl-L-cysteine + glycine in the intracellular. R04951 (EC 3.4.11.1, 3.4.11.2, 3.4.11.23, 3.4.13.-), encoded by ZMO1345 or ZMO1776 or ZMO0806 or ZMO1309.
- H2O + R-S-Glutathione <=> H(+) + R-S-Cysteinylglycine + L-glutamate in the intracellular. (5-Glutamyl)-peptide:amino-acid 5-glutamyltransferase (EC 2.3.2.2), encoded by ZMO1388.
- H2O + glutathione <=> L-cysteinylglycine + L-glutamate in the intracellular. glutathione gamma-glutamylaminopeptidase (EC 2.3.2.2, 3.4.11.4, 3.4.19.13), encoded by ZMO1388.
- H(+) + an L-amino acid + glutathione <=> 5-L-glutamyl amino acid + L-cysteinylglycine in the intracellular. glutathione:L-amino-acid 5-glutamyltransferase (EC 2.3.2.2), encoded by ZMO1388.
- hexyl group + R-S-Glutathione <=> glutathione + RX in the intracellular. RX:glutathione R-transferase (EC 2.5.1.18), encoded by ZMO0935 or ZMO1118.
- H(+) + L-ornithinium(1+) <=> putrescine + CO(2) in the intracellular. L-ornithine carboxy-lyase (putrescine-forming) (EC 4.1.1.17), encoded by ZMO1020.

Genes: ZMO0367, ZMO1020, ZMO1345, ZMO1776, ZMO0806, ZMO1309, ZMO1388, ZMO0544, ZMO1913, ZMO1556, ZMO0935, ZMO1118, ZMO1211